Metabolic pathways - Corynebacterium lizhenjunii (part 5 of 5)
KEGG pathway cliz01100
Organism: Corynebacterium lizhenjunii (Prokaryotes > Bacteria > Actinomycetota > Corynebacterium)
Derived from the reference map by orthology, which does not show that the pathway is active here.

Further reactions
  Hydroxyproline <=> L-1-Pyrroline-3-hydroxy-5-carboxylate. Hydroxyproline + NADP+ <=> L-1-Pyrroline-3-hydroxy-5-carboxylate + NADPH + H+ (R03293, EC 1.5.1.2). Catalysed by pyrroline-5-carboxylate reductase: proC.
  alpha-D-Ribose 1-phosphate <=> D-Ribose 5-phosphate (R01057, EC 5.4.2.2). Catalysed by phosphoglucomutase: G7Y31_10025.
  UMP <=> UTP. UTP + H2O <=> UMP + Diphosphate (R00662, EC 3.6.1.-). Catalysed by nucleoside triphosphate pyrophosphatase: maf.
  UMP <=> Uracil. UMP + Diphosphate <=> Uracil + 5-Phospho-alpha-D-ribose 1-diphosphate (R00966, EC 2.4.2.9). Catalysed by uracil phosphoribosyltransferase: upp (G7Y31_09280); pyrimidine operon attenuation protein / uracil phosphoribosyltransferase: pyrR (G7Y31_06275).
  Thiamin diphosphate <=> Thiamin monophosphate. Thiamin diphosphate + H2O <=> Thiamin monophosphate + Orthophosphate (R00615, EC 3.6.1.-). Catalysed by ribosome biogenesis GTPase / thiamine phosphate phosphatase: rsgA.
  Thiamin diphosphate <=> Thiamin triphosphate. Thiamin diphosphate + ADP <=> Thiamin triphosphate + AMP (R11319, EC 2.7.4.3). Catalysed by adenylate kinase: G7Y31_02370.
  Inositol 1-phosphate <=> myo-Inositol. Inositol 1-phosphate + H2O <=> myo-Inositol + Orthophosphate (R01185, EC 3.1.3.25). Catalysed by myo-inositol-1(or 4)-monophosphatase: G7Y31_06990, G7Y31_07790.
  1-Phosphatidyl-D-myo-inositol <=> Phosphatidyl-myo-inositol monomannoside. GDP-D-mannose + 1-Phosphatidyl-D-myo-inositol <=> GDP + Phosphatidyl-myo-inositol monomannoside (R12038, EC 2.4.1.345). Catalysed by phosphatidyl-myo-inositol alpha-mannosyltransferase: G7Y31_06515.
  Triacylated phosphatidyl-myo-inositol monomannoside <=> Triacylated phosphatidyl-myo-inositol dimannoside. GDP-D-mannose + Triacylated phosphatidyl-myo-inositol monomannoside <=> GDP + Triacylated phosphatidyl-myo-inositol dimannoside (R12041, EC 2.4.1.346). Catalysed by phosphatidyl-myo-inositol dimannoside synthase: G7Y31_08135.
  Phosphatidyl-myo-inositol monomannoside <=> Phosphatidyl-myo-inositol dimannoside. GDP-D-mannose + Phosphatidyl-myo-inositol monomannoside <=> GDP + Phosphatidyl-myo-inositol dimannoside (R12040, EC 2.4.1.346). Catalysed by phosphatidyl-myo-inositol dimannoside synthase: G7Y31_08135.
  2-Polyprenyl-6-methoxy-1,4-benzoquinone <=> 2-Polyprenyl-3-methyl-6-methoxy-1,4-benzoquinone. 2-Polyprenyl-6-methoxy-1,4-benzoquinone + S-Adenosyl-L-methionine <=> 2-Polyprenyl-3-methyl-6-methoxy-1,4-benzoquinone + S-Adenosyl-L-homocysteine (R08774). Catalysed by demethylmenaquinone methyltransferase / 2-methoxy-6-polyprenyl-1,4-benzoquinol methylase: G7Y31_01630.
  L-Homocysteine <=> L-Methionine. S-Methyl-L-methionine + L-Homocysteine <=> 2 L-Methionine (R11063, EC 2.1.1.10). Catalysed by homocysteine S-methyltransferase: mmuM (G7Y31_09645).
  meso-2,6-Diaminoheptanedioate <=> UDP-N-acetylmuramoyl-L-alanyl-gamma-D-glutamyl-meso-2,6-diaminopimelate. ATP + UDP-N-acetylmuramoyl-L-alanyl-D-glutamate + meso-2,6-Diaminoheptanedioate <=> ADP + Orthophosphate + UDP-N-acetylmuramoyl-L-alanyl-gamma-D-glutamyl-meso-2,6-diaminopimelate (R02788, EC 6.3.2.13). Catalysed by UDP-N-acetylmuramoyl-L-alanyl-D-glutamate--2,6-diaminopimelate ligase: G7Y31_08045.
  UDP-N-acetylmuramoyl-L-alanyl-gamma-D-glutamyl-meso-2,6-diaminopimelate <=> UDP-N-acetylmuramoyl-L-alanyl-D-glutamyl-6-carboxy-L-lysyl-D-alanyl-D-alanine. ATP + UDP-N-acetylmuramoyl-L-alanyl-gamma-D-glutamyl-meso-2,6-diaminopimelate + D-Alanyl-D-alanine <=> ADP + Orthophosphate + UDP-N-acetylmuramoyl-L-alanyl-D-glutamyl-6-carboxy-L-lysyl-D-alanyl-D-alanine (R04617, EC 6.3.2.10). Catalysed by UDP-N-acetylmuramoyl-tripeptide--D-alanyl-D-alanine ligase: G7Y31_08040.
  UDP-N-acetylmuramoyl-L-alanyl-D-glutamyl-6-carboxy-L-lysyl-D-alanyl-D-alanine <=> Undecaprenyl-diphospho-N-acetylmuramoyl-L-alanyl-D-glutamyl-meso-2,6-diaminopimeloyl-D-alanyl-D-alanine. UDP-N-acetylmuramoyl-L-alanyl-D-glutamyl-6-carboxy-L-lysyl-D-alanyl-D-alanine + di-trans,poly-cis-Undecaprenyl phosphate <=> UMP + Undecaprenyl-diphospho-N-acetylmuramoyl-L-alanyl-D-glutamyl-meso-2,6-diaminopimeloyl-D-alanyl-D-alanine (R05630, EC 2.7.8.13). Catalysed by phospho-N-acetylmuramoyl-pentapeptide-transferase: G7Y31_08035.
  Undecaprenyl-diphospho-N-acetylmuramoyl-L-alanyl-D-glutamyl-meso-2,6-diaminopimeloyl-D-alanyl-D-alanine <=> Undecaprenyl-diphospho-N-acetylmuramoyl-(N-acetylglucosamine)-L-alanyl-D-glutamyl-meso-2,6-diaminopimeloyl-D-alanyl-D-alanine. Undecaprenyl-diphospho-N-acetylmuramoyl-L-alanyl-D-glutamyl-meso-2,6-diaminopimeloyl-D-alanyl-D-alanine + UDP-N-acetyl-alpha-D-glucosamine <=> Undecaprenyl-diphospho-N-acetylmuramoyl-(N-acetylglucosamine)-L-alanyl-D-glutamyl-meso-2,6-diaminopimeloyl-D-alanyl-D-alanine + UDP (R05032, EC 2.4.1.227). Catalysed by UDP-N-acetylglucosamine--N-acetylmuramyl-(pentapeptide) pyrophosphoryl-undecaprenol N-acetylglucosamine transferase: murG (G7Y31_08010).
  Sucrose <=> D-Glucose + D-Fructose. Sucrose + H2O <=> D-Fructose + D-Glucose (R00801, EC 3.2.1.26). Catalysed by beta-fructofuranosidase: G7Y31_02280, G7Y31_04350.
  UDP-glucose <=> alpha,alpha'-Trehalose 6-phosphate. UDP-glucose + alpha-D-Glucose 6-phosphate <=> UDP + alpha,alpha'-Trehalose 6-phosphate (R02737, EC 2.4.1.15). Catalysed by trehalose 6-phosphate synthase: G7Y31_01845.
  alpha,alpha'-Trehalose 6-phosphate <=> alpha,alpha-Trehalose. alpha,alpha'-Trehalose 6-phosphate + H2O <=> alpha,alpha-Trehalose + Orthophosphate (R02778, EC 3.1.3.12). Catalysed by trehalose 6-phosphate phosphatase: otsB (G7Y31_01835).
  O-Succinyl-L-homoserine <=> 2-Oxobutanoate. O-Succinyl-L-homoserine + H2O <=> 2-Oxobutanoate + Succinate + Ammonia (R00999, EC 2.5.1.48). Catalysed by cystathionine gamma-synthase: G7Y31_09665.
  O-Succinyl-L-homoserine <=> L-Homocysteine. O-Succinyl-L-homoserine + Hydrogen sulfide <=> L-Homocysteine + Succinate (R01288, EC 2.5.1.48). Catalysed by cystathionine gamma-synthase: G7Y31_09665.
  3-Hydroxyanthranilate <=> Cinnavalininate. 2 3-Hydroxyanthranilate + 4 Oxygen <=> Cinnavalininate + 2 Superoxide + 2 Hydrogen peroxide + 2 H+ (R02670, EC 1.11.1.6). Catalysed by catalase: G7Y31_00900.
  Nicotinate D-ribonucleotide <=> Nicotinate. Nicotinate D-ribonucleotide + Diphosphate + ADP + Orthophosphate <=> Nicotinate + 5-Phospho-alpha-D-ribose 1-diphosphate + ATP + H2O + H+ (R01724, EC 6.3.4.21). Catalysed by nicotinate phosphoribosyltransferase: G7Y31_09945.
  Nicotinate <=> Nicotinamide. Nicotinamide + H2O <=> Nicotinate + Ammonia (R01268, EC 3.5.1.19). Catalysed by nicotinamidase/pyrazinamidase: G7Y31_09810.
  Nicotinate D-ribonucleotide <=> Deamino-NAD+. Deamino-NAD+ + H2O <=> AMP + Nicotinate D-ribonucleotide (R03004, EC 3.6.1.22). Catalysed by NAD+ diphosphatase: G7Y31_03155.
  NAD+ <=> NADP+. ATP + NAD+ <=> ADP + NADP+ (R00104, EC 2.7.1.23). Catalysed by NAD+ kinase: G7Y31_05525.
  dGDP <=> dGTP. dGTP + Pyruvate <=> dGDP + Phosphoenolpyruvate (R01858, EC 2.7.1.40). Catalysed by pyruvate kinase: pyk.
  dGDP <=> dGMP. ATP + dGMP <=> ADP + dGDP (R02090, EC 2.7.4.8). Catalysed by guanylate kinase: gmk.
  dCDP <=> dCMP. ATP + dCMP <=> ADP + dCDP (R01665, EC 2.7.4.25). Catalysed by CMP/dCMP kinase: G7Y31_05585.
  L-Alanine <=> Pyruvate. L-Alanine + NAD+ + H2O <=> Pyruvate + Ammonia + NADH + H+ (R00396, EC 1.4.1.1). Catalysed by alanine dehydrogenase: ald (G7Y31_09680).
  L-Alanine <=> D-Alanine (R00401, EC 5.1.1.1). Catalysed by alanine racemase: G7Y31_02535.
  Formate <=> CO2. Formate + NAD+ <=> H+ + CO2 + NADH (R00519, EC 1.17.1.9). Catalysed by formate dehydrogenase major subunit: G7Y31_04185, G7Y31_04190; formate dehydrogenase iron-sulfur subunit: G7Y31_04195.
  Indole <=> L-Tryptophan. L-Serine + Indole <=> L-Tryptophan + H2O (R00674, EC 4.2.1.20). Catalysed by tryptophan synthase alpha chain: trpA; tryptophan synthase beta chain: trpB.
  Pyridoxamine phosphate <=> Pyridoxamine. ATP + Pyridoxamine <=> ADP + Pyridoxamine phosphate (R02493, EC 2.7.1.35). Catalysed by pyridoxine kinase: pdxY.
  O-Phospho-L-serine <=> L-Cysteine. O-Phospho-L-serine + Hydrogen sulfide <=> L-Cysteine + Orthophosphate (R07274, EC 2.5.1.47). Catalysed by cysteine synthase: cysK.
  dTTP <=> dTMP. dTTP + H2O <=> dTMP + Diphosphate (R11323, EC 3.6.1.-). Catalysed by nucleoside triphosphate pyrophosphatase: maf.
  Coenzyme F420 <=> Coenzyme F420-3. ATP + Coenzyme F420 + L-Glutamate <=> ADP + Coenzyme F420-3 + Orthophosphate (R09401, EC 6.3.2.32). Catalysed by gamma-F420-2:alpha-L-glutamate ligase: G7Y31_08915.
  3-Hydroxypimeloyl-CoA <=> 3-Oxopimeloyl-CoA. 3-Hydroxypimeloyl-CoA + NAD+ <=> 3-Oxopimeloyl-CoA + NADH + H+ (R05305, EC 1.1.1.35). Catalysed by 3-hydroxyacyl-CoA dehydrogenase: G7Y31_02875.
  Biotin <=> Biotinyl-5'-AMP. ATP + Biotin <=> Diphosphate + Biotinyl-5'-AMP (R01074, EC 6.3.4.15). Catalysed by BirA family transcriptional regulator, biotin operon repressor / biotin---[acetyl-CoA-carboxylase] ligase: G7Y31_09160.
  Biotinyl-5'-AMP <=> Holo-[carboxylase]. Biotinyl-5'-AMP + Apo-[carboxylase] <=> AMP + Holo-[carboxylase] (R05145, EC 6.3.4.15). Catalysed by BirA family transcriptional regulator, biotin operon repressor / biotin---[acetyl-CoA-carboxylase] ligase: G7Y31_09160.
  HCO3- <=> CO2. HCO3- + H+ <=> CO2 + H2O (R10092, EC 4.2.1.1). Catalysed by carbonic anhydrase: G7Y31_01755.
  ADP-glucose <=> alpha-Maltose 1-phosphate. ADP-glucose + D-Glucose 1-phosphate <=> ADP + alpha-Maltose 1-phosphate (R11530, EC 2.4.1.342). Catalysed by alpha-maltose-1-phosphate synthase: glgA (G7Y31_04355).
  alpha-Maltose 1-phosphate <=> Amylose. alpha-Maltose 1-phosphate + Amylose(n) <=> Orthophosphate + Amylose(n+2) (R09994, EC 2.4.99.16). Catalysed by starch synthase (maltosyl-transferring): G7Y31_04820.
  Starch <=> Dextrin. Starch <=> Dextrin + Maltose (R02112, EC 3.2.1.1). Catalysed by maltose alpha-D-glucosyltransferase / alpha-amylase: treS (G7Y31_09185).
  Maltodextrin <=> Maltose. Maltodextrin + H2O <=> Maltose (R11262, EC 3.2.1.1). Catalysed by maltose alpha-D-glucosyltransferase / alpha-amylase: treS.
  Maltose <=> alpha,alpha-Trehalose (R01557, EC 5.4.99.16). Catalysed by maltose alpha-D-glucosyltransferase / alpha-amylase: treS.
  Maltose <=> D-Glucose. Amylose + n D-Glucose <=> n Maltose (R05196, EC 2.4.1.25). Catalysed by 4-alpha-glucanotransferase: G7Y31_08685.
  Tetrahydrobiopterin <=> 7,8-Dihydrobiopterin. Tetrahydrobiopterin + NADP+ <=> 7,8-Dihydrobiopterin + NADPH + H+ (R11765, EC 1.5.1.3). Catalysed by dihydrofolate reductase: G7Y31_03480.
  L-Ornithine <=> L-Proline. L-Ornithine <=> L-Proline + Ammonia (R00671, EC 4.3.1.12). Catalysed by ornithine cyclodeaminase: G7Y31_05460.
  Reduced FMN <=> FMN. Reduced FMN + NADP+ <=> FMN + NADPH + H+ (R05706, EC 1.5.1.38). Catalysed by FMN reductase: G7Y31_06400.
  5-Oxoproline <=> L-Glutamate. ATP + 5-Oxoproline + 2 H2O <=> ADP + Orthophosphate + L-Glutamate (R00251, EC 3.5.2.9). Catalysed by 5-oxoprolinase (ATP-hydrolysing) subunit A: G7Y31_09085.
  Propanoate <=> Propanoyl-CoA. ATP + Propanoate + CoA <=> AMP + Diphosphate + Propanoyl-CoA (R00925, EC 6.2.1.1). Catalysed by acetyl-CoA synthetase: G7Y31_01900, G7Y31_03845.
  Propanoate <=> Propanoyl phosphate. ATP + Propanoate <=> ADP + Propanoyl phosphate (R01353, EC 2.7.2.1). Catalysed by acetate kinase: G7Y31_10580.
  D-Tagatose 6-phosphate <=> D-Tagatose 1,6-bisphosphate. D-Tagatose 6-phosphate + ATP <=> D-Tagatose 1,6-bisphosphate + ADP (R03236, EC 2.7.1.11). Catalysed by ATP-dependent phosphofructokinase / diphosphate-dependent phosphofructokinase: G7Y31_04940.
  myo-Inositol 4-phosphate <=> myo-Inositol. myo-Inositol 4-phosphate + H2O <=> myo-Inositol + Orthophosphate (R01186, EC 3.1.3.25). Catalysed by myo-inositol-1(or 4)-monophosphatase: G7Y31_06990, G7Y31_07790.
  Putrescine <=> 4-Aminobutyraldehyde. Putrescine + Oxygen + H2O <=> 4-Aminobutyraldehyde + Ammonia + Hydrogen peroxide (R01151, EC 1.4.3.10). Catalysed by putrescine oxidase: G7Y31_09470.
  L-Glutamate 5-semialdehyde <=> L-Glutamate. L-Glutamate 5-semialdehyde + NAD+ + H2O <=> L-Glutamate + NADH + H+ (R00245, EC 1.2.1.88). Catalysed by RHH-type transcriptional regulator, proline utilization regulon repressor / proline dehydrogenase / delta 1-pyrroline-5-carboxylate dehydrogenase: G7Y31_10740.
  3'-Phosphoadenylyl sulfate <=> Adenylyl sulfate. 3'-Phosphoadenylyl sulfate + H2O <=> Adenylyl sulfate + Orthophosphate (R00508, EC 3.1.3.7). Catalysed by 3'(2'), 5'-bisphosphate nucleotidase: G7Y31_03490; bifunctional oligoribonuclease and PAP phosphatase NrnA: G7Y31_07385.
  UDP-L-arabinose <=> UDP-L-arabinofuranose (R09009, EC 5.4.99.9). Catalysed by UDP-galactopyranose mutase: glf.
  Raffinose <=> Melibiose. Raffinose + H2O <=> Melibiose + D-Fructose (R02410, EC 3.2.1.26). Catalysed by beta-fructofuranosidase: G7Y31_02280, G7Y31_04350.
  Stachyose <=> D-Gal alpha 1->6D-Gal alpha 1->6D-Glucose. Stachyose + H2O <=> D-Gal alpha 1->6D-Gal alpha 1->6D-Glucose + D-Fructose (R03635, EC 3.2.1.26). Catalysed by beta-fructofuranosidase: G7Y31_02280, G7Y31_04350.
  sn-Glycerol 3-phosphate <=> Glycerol. sn-Glycerol 3-phosphate + H2O <=> Glycerol + Orthophosphate (R00841, EC 3.1.3.21). Catalysed by glycerol-1-phosphatase: G7Y31_05510.
  sn-Glycerol 3-phosphate <=> Glycerone phosphate. sn-Glycerol 3-phosphate + NAD+ <=> Glycerone phosphate + NADH + H+ (R00842, EC 1.1.1.94). Catalysed by glycerol-3-phosphate dehydrogenase (NAD(P)+): G7Y31_05205.
  sn-Glycerol 3-phosphate <=> Glycerone phosphate. sn-Glycerol 3-phosphate + NADP+ <=> Glycerone phosphate + NADPH + H+ (R00844, EC 1.1.1.94). Catalysed by glycerol-3-phosphate dehydrogenase (NAD(P)+): G7Y31_05205.
  sn-Glycerol 3-phosphate <=> Glycerol. ATP + Glycerol <=> ADP + sn-Glycerol 3-phosphate (R00847, EC 2.7.1.30). Catalysed by glycerol kinase: glpK (G7Y31_11045).
  N-Acetyl-D-glucosamine 6-phosphate <=> D-Glucosamine 6-phosphate. N-Acetyl-D-glucosamine 6-phosphate + H2O <=> D-Glucosamine 6-phosphate + Acetate (R02059, EC 3.5.1.25). Catalysed by N-acetylglucosamine-6-phosphate deacetylase: G7Y31_02130.
  N-Acetyl-D-glucosamine 6-phosphate <=> N-Acetyl-D-mannosamine 6-phosphate (R02087, EC 5.1.3.9). Catalysed by N-acylglucosamine-6-phosphate 2-epimerase: G7Y31_02125.
  CDP-diacylglycerol <=> Phosphatidylglycerophosphate. CDP-diacylglycerol + sn-Glycerol 3-phosphate <=> CMP + Phosphatidylglycerophosphate (R01801, EC 2.7.8.5). Catalysed by CDP-diacylglycerol---glycerol-3-phosphate 3-phosphatidyltransferase: pgsA (G7Y31_07260).
  Cardiolipin <=> Phosphatidylglycerol. 2 Phosphatidylglycerol <=> Cardiolipin + Glycerol (R07390, EC 2.7.8.-). Catalysed by cardiolipin synthase A/B: cls (G7Y31_10520).
  D-Glucose 6-phosphate <=> D-Glucose. ATP + D-Glucose <=> ADP + D-Glucose 6-phosphate (R00299, EC 2.7.1.2). Catalysed by glucokinase: G7Y31_02120, G7Y31_08130.
  D-Glucose 6-phosphate <=> D-Fructose 6-phosphate (R00771, EC 5.3.1.9). Catalysed by glucose-6-phosphate isomerase: pgi.
  D-Ornithine <=> D-Arginine. D-Arginine + H2O <=> D-Ornithine + Urea (R02458, EC 3.5.3.10). Catalysed by guanidinobutyrase / D-arginase: speB (G7Y31_09560).
  Cys-Gly <=> Glycine + L-Cysteine. Cys-Gly + H2O <=> L-Cysteine + Glycine (R00899, EC 3.4.11.1, 3.4.11.2). Catalysed by leucyl aminopeptidase: G7Y31_08200; aminopeptidase N: pepN (G7Y31_09040), pepN (G7Y31_11795).
  R-S-Cysteinylglycine <=> S-Substituted L-cysteine. R-S-Cysteinylglycine + H2O <=> S-Substituted L-cysteine + Glycine (R04951, EC 3.4.11.1, 3.4.11.2). Catalysed by leucyl aminopeptidase: G7Y31_08200; aminopeptidase N: pepN.
  L-Asparagine <=> L-Aspartate. L-Asparagine + H2O <=> L-Aspartate + Ammonia (R00485, EC 3.5.1.1). Catalysed by L-asparaginase: G7Y31_07940.
  L-Asparagine <=> L-Aspartate. ATP + L-Aspartate + L-Glutamine + H2O <=> AMP + Diphosphate + L-Asparagine + L-Glutamate (R00578, EC 6.3.5.4). Catalysed by asparagine synthase (glutamine-hydrolysing): asnB (G7Y31_08175).
  ITP <=> IMP. ITP + H2O <=> IMP + Diphosphate (R00720, EC 3.6.1.66). Catalysed by XTP/dITP diphosphohydrolase: rdgB.
  ITP <=> IDP. ATP + IDP <=> ADP + ITP (R00722, EC 2.7.4.6). Catalysed by nucleoside-diphosphate kinase: ndk.
  Ethanol <=> Acetaldehyde. Ethanol + NADP+ <=> Acetaldehyde + NADPH + H+ (R00746, EC 1.1.1.2). Catalysed by alcohol dehydrogenase (NADP+): G7Y31_04950.
  Dolichyl phosphate D-mannose <=> GDP-mannose + Dolichyl phosphate. GDP-mannose + Dolichyl phosphate <=> GDP + Dolichyl phosphate D-mannose (R01009, EC 2.4.1.83). Catalysed by dolichol-phosphate mannosyltransferase: G7Y31_05780.
  D-Ribose <=> D-Ribose 5-phosphate. ATP + D-Ribose <=> ADP + D-Ribose 5-phosphate (R01051, EC 2.7.1.15). Catalysed by ribokinase: G7Y31_02855.
  Butanal <=> Butanoyl-CoA. Butanal + CoA + NAD+ <=> Butanoyl-CoA + NADH + H+ (R01172, EC 1.2.1.10). Catalysed by acetaldehyde dehydrogenase: G7Y31_11645.
  O-Acetyl-L-homoserine <=> L-Homocysteine. O-Acetyl-L-homoserine + Hydrogen sulfide <=> L-Homocysteine + Acetate (R01287, EC 2.5.1.49). Catalysed by O-acetylhomoserine (thiol)-lyase: G7Y31_09445.
  (R)-S-Lactoylglutathione <=> (R)-Lactate. (R)-S-Lactoylglutathione + H2O <=> Glutathione + (R)-Lactate (R01736, EC 3.1.2.6). Catalysed by hydroxyacylglutathione hydrolase: G7Y31_06415.
  O-Acetyl-L-homoserine <=> L-Homoserine. Acetyl-CoA + L-Homoserine <=> CoA + O-Acetyl-L-homoserine (R01776, EC 2.3.1.31). Catalysed by homoserine O-acetyltransferase/O-succinyltransferase: G7Y31_09450.
  O-Acetyl-L-homoserine <=> L-Homocysteine. O-Acetyl-L-homoserine + Thiosulfate + Thioredoxin + H+ <=> L-Homocysteine + Sulfite + Thioredoxin disulfide + Acetate (R02026). Catalysed by cystathionine gamma-synthase: G7Y31_09665; O-acetylhomoserine (thiol)-lyase: G7Y31_09445.
  Nicotinamide D-ribonucleotide <=> NAD+. NAD+ + H2O <=> AMP + Nicotinamide D-ribonucleotide (R00103, EC 3.6.1.22). Catalysed by NAD+ diphosphatase: G7Y31_03155.
  Nicotinamide D-ribonucleotide <=> NAD+. ATP + Nicotinamide D-ribonucleotide <=> Diphosphate + NAD+ (R00137, EC 2.7.7.18). Catalysed by nicotinate-nucleotide adenylyltransferase: G7Y31_08840.
  Nicotinamide D-ribonucleotide <=> Nicotinate D-ribonucleotide. Nicotinamide D-ribonucleotide + H2O <=> Nicotinate D-ribonucleotide + Ammonia (R02322, EC 3.5.1.42). Catalysed by nicotinamide-nucleotide amidase: G7Y31_07255.
  beta-D-Fructose 6-phosphate <=> alpha-D-Glucose 6-phosphate. alpha-D-Glucose 6-phosphate <=> beta-D-Fructose 6-phosphate (R02740, EC 5.3.1.9). Catalysed by glucose-6-phosphate isomerase: pgi.
  2-Deoxy-D-ribose 5-phosphate <=> Deoxyribose. 2-Deoxy-D-ribose 5-phosphate + ADP <=> Deoxyribose + ATP (R02750, EC 2.7.1.15). Catalysed by ribokinase: G7Y31_02855.
  3-Oxoacyl-[acyl-carrier protein] <=> (3R)-3-Hydroxyacyl-[acyl-carrier protein]. (3R)-3-Hydroxyacyl-[acyl-carrier protein] + NADP+ <=> 3-Oxoacyl-[acyl-carrier protein] + NADPH + H+ (R02767, EC 1.1.1.100). Catalysed by 3-oxoacyl-[acyl-carrier protein] reductase: G7Y31_10260.
  UDP-N-acetylmuramoyl-L-alanine <=> UDP-N-acetylmuramoyl-L-alanyl-D-glutamate. ATP + UDP-N-acetylmuramoyl-L-alanine + D-Glutamate <=> ADP + Orthophosphate + UDP-N-acetylmuramoyl-L-alanyl-D-glutamate (R02783, EC 6.3.2.9). Catalysed by UDP-N-acetylmuramoylalanine--D-glutamate ligase: G7Y31_08030.
  UDP-N-acetylmuramoyl-L-alanyl-gamma-D-glutamyl-L-lysine <=> UDPMurNAc(oyl-L-Ala-D-gamma-Glu-L-Lys-D-Ala-D-Ala). ATP + UDP-N-acetylmuramoyl-L-alanyl-gamma-D-glutamyl-L-lysine + D-Alanyl-D-alanine <=> ADP + Orthophosphate + UDPMurNAc(oyl-L-Ala-D-gamma-Glu-L-Lys-D-Ala-D-Ala) (R04573, EC 6.3.2.10). Catalysed by UDP-N-acetylmuramoyl-tripeptide--D-alanyl-D-alanine ligase: G7Y31_08040.
  UDPMurNAc(oyl-L-Ala-D-gamma-Glu-L-Lys-D-Ala-D-Ala) <=> MurAc(oyl-L-Ala-D-gamma-Glu-L-Lys-D-Ala-D-Ala)-diphospho-undecaprenol. UDPMurNAc(oyl-L-Ala-D-gamma-Glu-L-Lys-D-Ala-D-Ala) + di-trans,poly-cis-Undecaprenyl phosphate <=> UMP + MurAc(oyl-L-Ala-D-gamma-Glu-L-Lys-D-Ala-D-Ala)-diphospho-undecaprenol (R05629, EC 2.7.8.13). Catalysed by phospho-N-acetylmuramoyl-pentapeptide-transferase: G7Y31_08035.
  MurAc(oyl-L-Ala-D-gamma-Glu-L-Lys-D-Ala-D-Ala)-diphospho-undecaprenol <=> Undecaprenyl-diphospho-N-acetylmuramoyl-(N-acetylglucosamine)-L-alanyl-gamma-D-glutamyl-L-lysyl-D-alanyl-D-alanine. MurAc(oyl-L-Ala-D-gamma-Glu-L-Lys-D-Ala-D-Ala)-diphospho-undecaprenol + UDP-N-acetyl-alpha-D-glucosamine <=> Undecaprenyl-diphospho-N-acetylmuramoyl-(N-acetylglucosamine)-L-alanyl-gamma-D-glutamyl-L-lysyl-D-alanyl-D-alanine + UDP (R05662, EC 2.4.1.227). Catalysed by UDP-N-acetylglucosamine--N-acetylmuramyl-(pentapeptide) pyrophosphoryl-undecaprenol N-acetylglucosamine transferase: murG.
  Undecaprenyl-diphospho-N-acetylmuramoyl-(N-acetylglucosamine)-L-alanyl-gamma-D-glutamyl-L-lysyl-D-alanyl-D-alanine <=> Undecaprenyl-diphospho-N-acetylmuramoyl-(N-acetylglucosamine)-L-alanyl-D-isoglutaminyl-L-lysyl-D-alanyl-D-alanine. ATP + Undecaprenyl-diphospho-N-acetylmuramoyl-(N-acetylglucosamine)-L-alanyl-gamma-D-glutamyl-L-lysyl-D-alanyl-D-alanine + Ammonia <=> ADP + Orthophosphate + Undecaprenyl-diphospho-N-acetylmuramoyl-(N-acetylglucosamine)-L-alanyl-D-isoglutaminyl-L-lysyl-D-alanyl-D-alanine (R05030, EC 6.3.5.13). Catalysed by lipid II isoglutaminyl synthase (glutamine-hydrolysing): G7Y31_00825; lipid II isoglutaminyl synthase (glutamine-hydrolysing): G7Y31_00830.
  XTP <=> Xanthosine 5'-phosphate. XTP + H2O <=> Xanthosine 5'-phosphate + Diphosphate (R02720, EC 3.6.1.66). Catalysed by XTP/dITP diphosphohydrolase: rdgB.
  Pantetheine <=> Pantetheine 4'-phosphate. ATP + Pantetheine <=> ADP + Pantetheine 4'-phosphate (R02971, EC 2.7.1.33). Catalysed by type I pantothenate kinase: G7Y31_04065.
  3-Mercaptolactate <=> Mercaptopyruvate. 3-Mercaptolactate + NAD+ <=> Mercaptopyruvate + NADH + H+ (R03104, EC 1.1.1.27). Catalysed by L-lactate dehydrogenase: G7Y31_11150.
  UDP-N-acetylmuramoyl-L-alanine <=> UDP-N-acetylmuramate. ATP + UDP-N-acetylmuramate + L-Alanine <=> ADP + Orthophosphate + UDP-N-acetylmuramoyl-L-alanine (R03193, EC 6.3.2.8). Catalysed by UDP-N-acetylmuramate--alanine ligase: G7Y31_08005.
  O-Acetyl-L-homoserine <=> L-Cystathionine. O-Acetyl-L-homoserine + L-Cysteine <=> L-Cystathionine + Acetate (R03217, EC 2.5.1.48). Catalysed by cystathionine gamma-synthase: G7Y31_09665.
  3-(2,3-Dihydroxyphenyl)propanoate <=> 2-Hydroxy-6-oxonona-2,4-diene-1,9-dioate. 3-(2,3-Dihydroxyphenyl)propanoate + Oxygen <=> 2-Hydroxy-6-oxonona-2,4-diene-1,9-dioate (R04376, EC 1.13.11.16). Catalysed by 2,3-dihydroxyphenylpropionate 1,2-dioxygenase: G7Y31_11655.
  Carbamate <=> Carbamoyl phosphate. ATP + Carbamate <=> ADP + Carbamoyl phosphate (R01395, EC 6.3.5.5). Catalysed by carbamoyl-phosphate synthase large subunit: carB; carbamoyl-phosphate synthase small subunit: carA.
  D-Allose 6-phosphate <=> D-Allulose 6-phosphate (R09030, EC 5.3.1.6). Catalysed by ribose 5-phosphate isomerase B: G7Y31_09020.
  L-Selenocysteine <=> L-Alanine + Hydrogen selenide. L-Selenocysteine + Reduced acceptor <=> Hydrogen selenide + L-Alanine + Acceptor (R03599, EC 4.4.1.16). Catalysed by cysteine desulfurase / selenocysteine lyase: sufS (G7Y31_06055).
  Hydrogen selenide <=> Selenophosphoric acid. ATP + Hydrogen selenide + H2O <=> AMP + Selenophosphoric acid + Orthophosphate (R03595, EC 2.7.9.3). Catalysed by selenide, water dikinase: selD (G7Y31_04215).
  Selenophosphoric acid <=> L-Selenocysteinyl-tRNA(Sec). L-Seryl-tRNA(Sec) + Selenophosphoric acid <=> L-Selenocysteinyl-tRNA(Sec) + Orthophosphate (R08219, EC 2.9.1.1). Catalysed by L-seryl-tRNA(Ser) seleniumtransferase: G7Y31_04225.
  Glutaminyl-tRNA <=> L-Glutamyl-tRNA(Gln). Glutaminyl-tRNA + L-Glutamate + Orthophosphate + ADP <=> L-Glutamyl-tRNA(Gln) + L-Glutamine + ATP + H2O (R03905, EC 6.3.5.7). Catalysed by aspartyl-tRNA(Asn)/glutamyl-tRNA(Gln) amidotransferase subunit A: gatA (G7Y31_04920); aspartyl-tRNA(Asn)/glutamyl-tRNA(Gln) amidotransferase subunit B: gatB (G7Y31_04945); aspartyl-tRNA(Asn)/glutamyl-tRNA(Gln) amidotransferase subunit C: gatC (G7Y31_04915).
  3-Hydroxyisovaleryl-CoA <=> 3-Methylcrotonyl-CoA. 3-Hydroxyisovaleryl-CoA <=> 3-Methylcrotonyl-CoA + H2O (R04137, EC 4.2.1.17). Catalysed by enoyl-CoA hydratase: G7Y31_03820.
  (2S,3S)-3-Hydroxy-2-methylbutanoyl-CoA <=> 2-Methylbut-2-enoyl-CoA. (2S,3S)-3-Hydroxy-2-methylbutanoyl-CoA <=> 2-Methylbut-2-enoyl-CoA + H2O (R04204, EC 4.2.1.17). Catalysed by enoyl-CoA hydratase: G7Y31_03820.
  3-(3-Hydroxyphenyl)propanoic acid <=> 3-(2,3-Dihydroxyphenyl)propanoate. 3-(3-Hydroxyphenyl)propanoic acid + Oxygen + NADH + H+ <=> 3-(2,3-Dihydroxyphenyl)propanoate + H2O + NAD+ (R06786, EC 1.14.13.127). Catalysed by 3-(3-hydroxy-phenyl)propionate hydroxylase: G7Y31_11550.
  Phenylpropanoate <=> cis-3-(Carboxy-ethyl)-3,5-cyclo-hexadiene-1,2-diol. Phenylpropanoate + Oxygen + NADH + H+ <=> cis-3-(Carboxy-ethyl)-3,5-cyclo-hexadiene-1,2-diol + NAD+ (R06782, EC 1.14.12.19). Catalysed by 3-phenylpropionate/trans-cinnamate dioxygenase ferredoxin reductase component: G7Y31_11580; 3-phenylpropionate/trans-cinnamate dioxygenase subunit alpha: G7Y31_11590, G7Y31_11615; 3-phenylpropionate/trans-cinnamate dioxygenase ferredoxin component: G7Y31_11585.
  cis-3-(Carboxy-ethyl)-3,5-cyclo-hexadiene-1,2-diol <=> 3-(2,3-Dihydroxyphenyl)propanoate. cis-3-(Carboxy-ethyl)-3,5-cyclo-hexadiene-1,2-diol + NAD+ <=> 3-(2,3-Dihydroxyphenyl)propanoate + NADH + H+ (R06784, EC 1.3.1.87). Catalysed by 2,3-dihydroxy-2,3-dihydrophenylpropionate dehydrogenase: G7Y31_11570.
  L-Selenocysteine <=> L-Selenocystathionine. O-Phosphorylhomoserine + L-Selenocysteine <=> L-Selenocystathionine + Orthophosphate (R04944, EC 2.5.1.48). Catalysed by cystathionine gamma-synthase: G7Y31_09665.
  L-Selenocystathionine <=> Selenohomocysteine. L-Selenocystathionine + H2O <=> Selenohomocysteine + Ammonia + Pyruvate (R04941, EC 4.4.1.13). Catalysed by cysteine-S-conjugate beta-lyase: G7Y31_08720.
  Selenohomocysteine <=> L-Selenomethionine. Selenohomocysteine + 5-Methyltetrahydropteroyltri-L-glutamate <=> L-Selenomethionine + Tetrahydropteroyltri-L-glutamate (R09365, EC 2.1.1.14). Catalysed by 5-methyltetrahydropteroyltriglutamate--homocysteine methyltransferase: metE, G7Y31_07890.
  L-Selenomethionine <=> Selenomethionyl-tRNA(Met). ATP + L-Selenomethionine + tRNA(Met) <=> AMP + Diphosphate + Selenomethionyl-tRNA(Met) (R04773, EC 6.1.1.10). Catalysed by methionyl-tRNA synthetase: G7Y31_03705.
  L-Selenocysteine <=> L-Selenocystathionine. O-Succinyl-L-homoserine + L-Selenocysteine <=> L-Selenocystathionine + Succinate (R04946, EC 2.5.1.48). Catalysed by cystathionine gamma-synthase: G7Y31_09665.
  (S)-2-Aminobutanoate <=> 2-Oxobutanoate. (S)-2-Aminobutanoate + 2-Oxoglutarate <=> 2-Oxobutanoate + L-Glutamate (R10991, EC 2.6.1.42). Catalysed by branched-chain amino acid aminotransferase: G7Y31_08195.

Other genes on the map
  atpB (G7Y31_04720): F0F1 ATP synthase subunit [K02108]
  G7Y31_04740: F0F1 ATP synthase subunit alpha [K02111; EC 7.1.2.2, 7.2.2.1]
  atpD (G7Y31_04750): F0F1 ATP synthase subunit beta [K02112; EC 7.1.2.2, 7.2.2.1]
  G7Y31_04735: F0F1 ATP synthase subunit delta [K02113]
  G7Y31_04755: F0F1 ATP synthase subunit epsilon [K02114]
  G7Y31_04745: F0F1 ATP synthase subunit gamma [K02115]
  ctaD (G7Y31_09965): cytochrome c oxidase subunit I [K02274; EC 7.1.1.9]
  G7Y31_08170: cytochrome c oxidase subunit II [K02275; EC 7.1.1.9]
  G7Y31_08160: heme-copper oxidase subunit III [K02276; EC 7.1.1.9]
  nagB (G7Y31_02135): glucosamine-6-phosphate deaminase [K02564; EC 3.5.99.6]
  G7Y31_08050: penicillin-binding protein 2 [K03587; EC 3.4.16.4]
  G7Y31_05735: NAD(P)/FAD-dependent oxidoreductase [K03885; EC 1.6.5.9]
  G7Y31_08155: c-type cytochrome [K03889; EC 7.1.1.8]
  G7Y31_08150: ubiquinol-cytochrome c reductase iron-sulfur subunit [K03890; EC 7.1.1.8]
  G7Y31_08145: cytochrome bc complex cytochrome b subunit [K03891; EC 7.1.1.8]
  G7Y31_00215: penicillin-binding protein 2 [K05364]
  G7Y31_09310: D-alanyl-D-alanine carboxypeptidase [K07258; EC 3.4.16.4]
  dacB (G7Y31_01940): D-alanyl-D-alanine carboxypeptidase/D-alanyl-D-alanine-endopeptidase [K07259; EC 3.4.16.4, 3.4.21.-]
  G7Y31_00495: galactan 5-O-arabinofuranosyltransferase [K13686; EC 2.4.2.46]
  G7Y31_11015: hypothetical protein [K13687; EC 2.4.2.-]
  G7Y31_08165: cytochrome c oxidase subunit 4 [K27109; EC 7.1.1.9]
  G7Y31_02895: LCP family protein [K27775]

Modules complete in this genome
  Valine/isoleucine biosynthesis, pyruvate => valine / 2-oxobutanoate => isoleucine (M00019)
  Serine biosynthesis, glycerate-3P => serine (M00020)
  Cysteine biosynthesis, serine => cysteine (M00021)
  Tryptophan biosynthesis, chorismate => tryptophan (M00023)
  C10-C20 isoprenoid biosynthesis, bacteria (M00364)
  C10-C20 isoprenoid biosynthesis, archaea (M00365)
  Histidine biosynthesis, PRPP => histidine (M00026)
  Ornithine biosynthesis, glutamate => ornithine (M00028)
  De novo purine biosynthesis, PRPP + glutamine => IMP (M00048)
  Adenine ribonucleotide biosynthesis, IMP => ADP,ATP (M00049)
  Guanine ribonucleotide biosynthesis, IMP => GDP,GTP (M00050)
  Deoxyribonucleotide biosynthesis, ADP/GDP/CDP/UDP => dATP/dGTP/dCTP/dUTP (M00053)
  beta-Oxidation, acyl-CoA synthesis (M00086)
  C1-unit interconversion, prokaryotes (M00140)
  Histidine degradation, histidine => N-formiminoglutamate => glutamate (M00045)
  Citrate cycle, first carbon oxidation, oxaloacetate => 2-oxoglutarate (M00010)
  Citrate cycle, second carbon oxidation, 2-oxoglutarate => oxaloacetate (M00011)
  Glycolysis, core module involving three-carbon compounds (M00002)
  Gluconeogenesis, oxaloacetate => fructose-6P (M00003)
  Pentose phosphate pathway (Pentose phosphate cycle) (M00004)
  PRPP biosynthesis, ribose-5P => PRPP (M00005)
  Pentose phosphate pathway, oxidative phase, glucose-6P => ribulose-5P (M00006)
  Glycolysis (Embden-Meyerhof pathway), glucose => pyruvate (M00001)
  Pentose phosphate pathway, non-oxidative phase, fructose-6P => ribose-5P (M00007)
  Citrate cycle (TCA cycle, Krebs cycle) (M00009)
  Proline biosynthesis, glutamate => proline (M00015)
  Lysine biosynthesis, succinyl-DAP pathway, aspartate => lysine (M00016)
  Methionine biosynthesis, aspartate => homoserine => methionine (M00017)
  Threonine biosynthesis, aspartate => homoserine => threonine (M00018)
  Coenzyme A biosynthesis, pantothenate => CoA (M00120)
  C5 isoprenoid biosynthesis, non-mevalonate pathway (M00096)
  Cytochrome bc1 complex respiratory unit (M00151)
  Cytochrome c oxidase, prokaryotes (M00155)
  UDP-Glc biosynthesis, Glc => UDP-Glc (M00549)
  Glycine cleavage system (M00621)
  Isoleucine biosynthesis, threonine => 2-oxobutanoate => isoleucine (M00570)
  F-type ATPase, prokaryotes and chloroplasts (M00157)
  Phosphate acetyltransferase-acetate kinase pathway, acetyl-CoA => acetate (M00579)
  Leucine biosynthesis, 2-oxoisovalerate => 2-oxoisocaproate (M00432)
  Fatty acid biosynthesis, elongation (M00083)
  CAM (Crassulacean acid metabolism), dark (M00168)
  Pyruvate oxidation, pyruvate => acetyl-CoA (M00307)
  Arginine biosynthesis, ornithine => arginine (M00844)
  dTDP-L-Rha biosynthesis, Glc-1P => dTDP-L-Rha (M00793)
  Lipoic acid biosynthesis, plants and bacteria, octanoyl-ACP => dihydrolipoyl-E2/H (M00881)
  Pyrimidine deoxyribonucleotide biosynthesis, UDP => dTTP (M00938)
  Proline degradation, proline => glutamate (M00970)
  Heme biosynthesis, bacteria, glutamyl-tRNA => coproporphyrin III => heme (M00926)
  UDP-GlcNAc biosynthesis, prokaryotes, Fru-6P => UDP-GlcNAc (M00909)
  Pyridoxal phosphate biosynthesis, R5P + glyceraldehyde-3P + glutamine => pyridoxal-P (M00916)
  UDP-MurNAc biosynthesis, Fru-6P => UDP-MurNAc (M00995)
  Galactofuranan biosynthesis, decaprenyl phosphate + UDP-GlcNAc (+ dTDP-Rha/UDP-Galf) => GL-5 (M00888)
  UDP-ManNAcA biosynthesis, UDP-GlcNAc => UDP-ManNAcA (M01014)
  UDP-Galf biosynthesis, UDP-Glc => UDP-Galf (M01004)
  Methylcitrate cycle (M00982)
  GDP-Man biosynthesis, Fru-6P => GDP-Man (M01000)
